Metabolic pathways - Hymenobacter psoromatis (part 7 of 7)
KEGG pathway hyp01100
Organism: Hymenobacter psoromatis (Prokaryotes > Bacteria > Bacteroidota > Hymenobacter)
Genes are placed on KEGG's reference pathway by orthology. The organism may not use every step.

## Further reactions
- Arabinan <=> L-Arabinose. Arabinan + H2O <=> Arabinan + L-Arabinose (R01762, EC 3.2.1.55). Catalysed by alpha-L-arabinofuranosidase: A0257_03495.
- Lactose <=> alpha-D-Glucose + D-Galactose. Lactose + H2O <=> alpha-D-Glucose + D-Galactose (R01678, EC 3.2.1.23). Catalysed by beta-galactosidase: A0257_10015, A0257_10885, A0257_18050.
- sn-Glycerol 3-phosphate <=> Glycerone phosphate. sn-Glycerol 3-phosphate + NAD+ <=> Glycerone phosphate + NADH + H+ (R00842, EC 1.1.1.94). Catalysed by glycerol-3-phosphate dehydrogenase (NAD(P)+): A0257_03555.
- sn-Glycerol 3-phosphate <=> Glycerone phosphate. sn-Glycerol 3-phosphate + NADP+ <=> Glycerone phosphate + NADPH + H+ (R00844, EC 1.1.1.94). Catalysed by glycerol-3-phosphate dehydrogenase (NAD(P)+): A0257_03555.
- sn-Glycerol 3-phosphate <=> 1-Acyl-sn-glycerol 3-phosphate. Acyl phosphate + sn-Glycerol 3-phosphate <=> 1-Acyl-sn-glycerol 3-phosphate + Orthophosphate (R12241, EC 2.3.1.275). Catalysed by acyl phosphate:glycerol-3-phosphate acyltransferase: A0257_08855.
- 1,2-Diacyl-sn-glycerol <=> Phosphatidate. ATP + 1,2-Diacyl-sn-glycerol <=> ADP + Phosphatidate (R02240, EC 2.7.1.107). Catalysed by diacylglycerol kinase (ATP): A0257_20235; diacylglycerol kinase (ATP): A0257_00010.
- 1,2-Diacyl-sn-glycerol <=> 3-D-Glucosyl-1,2-diacylglycerol. UDP-glucose + 1,2-Diacyl-sn-glycerol <=> UDP + 3-D-Glucosyl-1,2-diacylglycerol (R02689, EC 2.4.1.336). Catalysed by 1,2-diacylglycerol 3-beta-glucosyltransferase: A0257_00425.
- N-Acetyl-D-glucosamine 6-phosphate <=> D-Glucosamine 6-phosphate. N-Acetyl-D-glucosamine 6-phosphate + H2O <=> D-Glucosamine 6-phosphate + Acetate (R02059, EC 3.5.1.25). Catalysed by N-acetylglucosamine-6-phosphate deacetylase: A0257_07255.
- N-Acetyl-D-glucosamine 6-phosphate <=> N-Acetylmuramic acid 6-phosphate. (R)-Lactate + N-Acetyl-D-glucosamine 6-phosphate <=> N-Acetylmuramic acid 6-phosphate + H2O (R08555, EC 4.2.1.126). Catalysed by N-acetylmuramic acid 6-phosphate etherase: A0257_19095.
- 1-Aminocyclopropane-1-carboxylate <=> 2-Oxobutanoate. 1-Aminocyclopropane-1-carboxylate + H2O <=> 2-Oxobutanoate + Ammonia (R00997, EC 3.5.99.7). Catalysed by 1-aminocyclopropane-1-carboxylate deaminase: A0257_16980.
- Globotriaosylceramide <=> Globoside. H2O + Globoside <=> N-Acetyl-D-galactosamine + Globotriaosylceramide (R05963, EC 3.2.1.52). Catalysed by hexosaminidase: A0257_17690.
- GM3 <=> GM2. GM2 + H2O <=> GM3 + N-Acetyl-D-galactosamine (R06004, EC 3.2.1.52). Catalysed by hexosaminidase: A0257_17690.
- 5-Dehydro-4-deoxy-D-glucuronate <=> (4S)-4,6-Dihydroxy-2,5-dioxohexanoate (R04383, EC 5.3.1.17). Catalysed by 4-deoxy-L-threo-5-hexosulose-uronate ketol-isomerase: A0257_18010.
- 4-Deoxy-L-threo-hex-4-enopyranuronate <=> 5-Dehydro-4-deoxy-D-glucuronate (R13196, EC 4.2.99.25). Catalysed by unsaturated pyranuronate lyase: A0257_09175, A0257_19775.
- Ethanolamine <=> Acetaldehyde. Ethanolamine <=> Acetaldehyde + Ammonia (R00749, EC 4.3.1.7). Catalysed by ethanolamine ammonia-lyase large subunit: A0257_10510; ethanolamine ammonia-lyase small subunit: A0257_10505.
- Phosphatidylglycerophosphate <=> Phosphatidylglycerol. Phosphatidylglycerophosphate + H2O <=> Phosphatidylglycerol + Orthophosphate (R02029, EC 3.1.3.27). Catalysed by phosphatidylglycerophosphatase A: A0257_01705.
- D-Glucose 6-phosphate <=> D-Fructose 6-phosphate (R00771, EC 5.3.1.9). Catalysed by glucose-6-phosphate isomerase: A0257_20070.
- D-Glucose 6-phosphate <=> 1D-myo-Inositol 3-phosphate (R07324, EC 5.5.1.4). Catalysed by myo-inositol-1-phosphate synthase: A0257_01710.
- Lactosylceramide <=> Glucosylceramide. Lactosylceramide + H2O <=> Glucosylceramide + D-Galactose (R03355, EC 3.2.1.23). Catalysed by beta-galactosidase: A0257_10015, A0257_10885, A0257_18050.
- Lactosylceramide sulfate <=> Gangliotriaosylceramide-II3 sulfate. Gangliotriaosylceramide-II3 sulfate + H2O <=> Lactosylceramide sulfate + N-Acetyl-D-galactosamine (R12963, EC 3.2.1.52). Catalysed by hexosaminidase: A0257_17690.
- Glutathione <=> Cys-Gly. Glutathione + H2O <=> Cys-Gly + L-Glutamate (R00494, EC 3.4.19.13). Catalysed by gamma-glutamyltranspeptidase / glutathione hydrolase: A0257_18350.
- Cys-Gly <=> Glycine + L-Cysteine. Cys-Gly + H2O <=> L-Cysteine + Glycine (R00899, EC 3.4.11.1, 3.4.11.2). Catalysed by leucyl aminopeptidase: A0257_05480; aminopeptidase N: A0257_03870, A0257_07330, A0257_16035, A0257_22545.
- Glutathione <=> (5-L-Glutamyl)-L-amino acid. Glutathione + L-Amino acid <=> Cys-Gly + (5-L-Glutamyl)-L-amino acid (R01262, EC 2.3.2.2). Catalysed by gamma-glutamyltranspeptidase / glutathione hydrolase: A0257_18350.
- R-S-Glutathione <=> R-S-Cysteinylglycine. R-S-Glutathione + H2O <=> R-S-Cysteinylglycine + L-Glutamate (R03916, EC 2.3.2.2). Catalysed by gamma-glutamyltranspeptidase / glutathione hydrolase: A0257_18350.
- R-S-Cysteinylglycine <=> S-Substituted L-cysteine. R-S-Cysteinylglycine + H2O <=> S-Substituted L-cysteine + Glycine (R04951, EC 3.4.11.1, 3.4.11.2). Catalysed by leucyl aminopeptidase: A0257_05480; aminopeptidase N: A0257_03870, A0257_07330, A0257_16035, A0257_22545.
- Glutathione disulfide <=> Glutathione. Hydrogen peroxide + 2 Glutathione <=> Glutathione disulfide + 2 H2O (R00274, EC 1.11.1.9). Catalysed by glutathione peroxidase: A0257_08450.
- Peptide <=> L-Proline. Peptide + H2O <=> L-Proline + Peptide (R00135, EC 3.4.11.5). Catalysed by proline iminopeptidase: A0257_09640, A0257_12690.
- 4-Hydroxy-2-oxoglutarate <=> Glyoxylate. 4-Hydroxy-2-oxoglutarate <=> Pyruvate + Glyoxylate (R00470, EC 4.1.3.42). Catalysed by 2-dehydro-3-deoxyphosphogluconate aldolase / (4S)-4-hydroxy-2-oxoglutarate aldolase: A0257_06980.
- L-Asparagine <=> L-Aspartate. L-Asparagine + H2O <=> L-Aspartate + Ammonia (R00485, EC 3.5.1.1). Catalysed by L-asparaginase: A0257_00440; L-asparaginase / beta-aspartyl-peptidase: A0257_05140.
- L-Asparagine <=> L-Aspartate. ATP + L-Aspartate + L-Glutamine + H2O <=> AMP + Diphosphate + L-Asparagine + L-Glutamate (R00578, EC 6.3.5.4). Catalysed by asparagine synthase (glutamine-hydrolysing): A0257_08290.
- ITP <=> IMP. ITP + H2O <=> IMP + Diphosphate (R00720, EC 3.6.1.66). Catalysed by XTP/dITP diphosphohydrolase: A0257_16790.
- ITP <=> IDP. ATP + IDP <=> ADP + ITP (R00722, EC 2.7.4.6). Catalysed by nucleoside-diphosphate kinase: A0257_18810.
- Ethanol <=> Acetaldehyde. Ethanol + NADP+ <=> Acetaldehyde + NADPH + H+ (R00746, EC 1.1.1.2). Catalysed by alcohol dehydrogenase (NADP+): A0257_06010, A0257_07670.
- Dolichyl phosphate D-mannose <=> GDP-mannose + Dolichyl phosphate. GDP-mannose + Dolichyl phosphate <=> GDP + Dolichyl phosphate D-mannose (R01009, EC 2.4.1.83). Catalysed by dolichol-phosphate mannosyltransferase: A0257_00765.
- ADP-ribose <=> D-Ribose 5-phosphate. ADP-ribose + H2O <=> AMP + D-Ribose 5-phosphate (R01054, EC 3.6.1.13, 3.6.1.-). Catalysed by ADP-ribose diphosphatase: A0257_05100, A0257_20345.
- O-Acetyl-L-homoserine <=> L-Homocysteine. O-Acetyl-L-homoserine + Hydrogen sulfide <=> L-Homocysteine + Acetate (R01287, EC 2.5.1.49). Catalysed by O-acetylhomoserine (thiol)-lyase: A0257_11285.
- 2-Oxosuccinamate <=> Oxaloacetate. 2-Oxosuccinamate + H2O <=> Oxaloacetate + Ammonia (R00348, EC 3.5.1.3). Catalysed by omega-amidase: A0257_14740.
- Acyl-[acyl-carrier protein] <=> trans-2,3-Dehydroacyl-[acyl-carrier protein]. Acyl-[acyl-carrier protein] + NADP+ <=> trans-2,3-Dehydroacyl-[acyl-carrier protein] + NADPH + H+ (R01404, EC 1.3.1.10). Catalysed by enoyl-[acyl-carrier protein] reductase I: A0257_02200.
- 5-Methylcytosine <=> Thymine. 5-Methylcytosine + H2O <=> Thymine + Ammonia (R01411, EC 3.5.4.1). Catalysed by cytosine/creatinine deaminase: A0257_18580.
- 1,4-beta-D-Xylan <=> D-Xylose. D-Xylose + 1,4-beta-D-Xylan <=> 1,4-beta-D-Xylan + H2O (R01433, EC 3.2.1.37). Catalysed by xylan 1,4-beta-xylosidase: A0257_01750, A0257_03500, A0257_20935.
- D-Xylose <=> D-Xylulose (R01432, EC 5.3.1.5). Catalysed by xylose isomerase: A0257_05030.
- Cob(I)alamin <=> Cobamide coenzyme. ATP + Cob(I)alamin <=> Triphosphate + Cobamide coenzyme (R01492, EC 2.5.1.17). Catalysed by cob(I)alamin adenosyltransferase: A0257_09890.
- Deoxycytidine <=> dCMP. dCMP + H2O <=> Deoxycytidine + Orthophosphate (R01664, EC 3.1.3.5, 3.1.3.-). Catalysed by 5'-nucleotidase: A0257_03765; pyrimidine 5'-nucleotidase: A0257_03600.
- Deoxycytidine <=> dCMP. ATP + Deoxycytidine <=> ADP + dCMP (R01666, EC 2.7.1.74). Catalysed by deoxyadenosine/deoxycytidine kinase: A0257_05270.
- Pyridoxal <=> Pyridoxine. Pyridoxine + NADP+ <=> Pyridoxal + NADPH + H+ (R01708, EC 1.1.1.65). Catalysed by pyridoxine 4-dehydrogenase: A0257_02875, A0257_04135, A0257_05925, A0257_09765, A0257_11350, A0257_16340.
- Pyridoxal <=> Pyridoxamine. Pyridoxamine + H2O + Oxygen <=> Pyridoxal + Ammonia + Hydrogen peroxide (R01710, EC 1.4.3.5). Catalysed by pyridoxamine 5'-phosphate oxidase: A0257_03520.
- Pyridoxal <=> Pyridoxine. Pyridoxine + Oxygen <=> Pyridoxal + Hydrogen peroxide (R01711, EC 1.4.3.5). Catalysed by pyridoxamine 5'-phosphate oxidase: A0257_03520.
- (R)-S-Lactoylglutathione <=> (R)-Lactate. (R)-S-Lactoylglutathione + H2O <=> Glutathione + (R)-Lactate (R01736, EC 3.1.2.6). Catalysed by hydroxyacylglutathione hydrolase: A0257_09610, A0257_17150.
- O-Acetyl-L-homoserine <=> L-Homoserine. Acetyl-CoA + L-Homoserine <=> CoA + O-Acetyl-L-homoserine (R01776, EC 2.3.1.31). Catalysed by homoserine O-acetyltransferase/O-succinyltransferase: A0257_08400, A0257_18955.
- O-Acetyl-L-homoserine <=> L-Homocysteine. O-Acetyl-L-homoserine + Thiosulfate + Thioredoxin + H+ <=> L-Homocysteine + Sulfite + Thioredoxin disulfide + Acetate (R02026). Catalysed by O-acetylhomoserine (thiol)-lyase: A0257_11285.
- Imidazole-4-acetaldehyde <=> Imidazole-4-acetate. Imidazole-4-acetaldehyde + NAD+ + H2O <=> Imidazole-4-acetate + NADH + H+ (R04065, EC 1.2.1.3). Catalysed by aldehyde dehydrogenase (NAD+): A0257_13680.
- N-Methylhistamine <=> Methylimidazole acetaldehyde. N-Methylhistamine + H2O + Oxygen <=> Methylimidazole acetaldehyde + Ammonia + Hydrogen peroxide (R04674, EC 1.4.3.4). Catalysed by monoamine oxidase: A0257_20875.
- Nicotinamide-beta-riboside <=> Nicotinamide. Nicotinamide-beta-riboside + Orthophosphate <=> Nicotinamide + alpha-D-Ribose 1-phosphate (R02294, EC 2.4.2.1). Catalysed by purine-nucleoside phosphorylase: A0257_00390.
- Nicotinamide-beta-riboside <=> Nicotinamide D-ribonucleotide. Nicotinamide D-ribonucleotide + H2O <=> Nicotinamide-beta-riboside + Orthophosphate (R02323, EC 3.1.3.5). Catalysed by 5'-nucleotidase: A0257_03765.
- Nicotinamide D-ribonucleotide <=> NAD+. ATP + Nicotinamide D-ribonucleotide <=> Diphosphate + NAD+ (R00137, EC 2.7.7.1, 2.7.7.18). Catalysed by nicotinate-nucleotide adenylyltransferase: A0257_16015; HTH-type transcriptional regulator, transcriptional repressor of NAD biosynthesis genes: A0257_01965.
- Nicotinamide-beta-riboside <=> Nicotinamide D-ribonucleotide. ATP + Nicotinamide-beta-riboside <=> ADP + Nicotinamide D-ribonucleotide (R02324, EC 2.7.1.22). Catalysed by HTH-type transcriptional regulator, transcriptional repressor of NAD biosynthesis genes: A0257_01965.
- Deoxycytidine <=> Deoxyuridine. Deoxycytidine + H2O <=> Deoxyuridine + Ammonia (R02485, EC 3.5.4.5). Catalysed by cytidine deaminase: A0257_01335.
- Deoxyuridine <=> dUMP. ATP + Deoxyuridine <=> ADP + dUMP (R02099, EC 2.7.1.21). Catalysed by thymidine kinase: A0257_18780.
- Deoxyuridine <=> dUMP. dUMP + H2O <=> Deoxyuridine + Orthophosphate (R02102, EC 3.1.3.5, 3.1.3.-). Catalysed by 5'-nucleotidase: A0257_03765; pyrimidine 5'-nucleotidase: A0257_03600.
- Deoxyuridine <=> Uracil. Deoxyuridine + Orthophosphate <=> Uracil + 2-Deoxy-D-ribose 1-phosphate (R02484, EC 2.4.2.3, 2.4.2.1). Catalysed by uridine phosphorylase: A0257_01445; purine-nucleoside phosphorylase: A0257_00390.
- (R)-Lactaldehyde <=> Methylglyoxal. (R)-Lactaldehyde + NAD+ <=> Methylglyoxal + NADH + H+ (R02527, EC 1.1.1.79). Catalysed by glyoxylate/hydroxypyruvate reductase: A0257_00805.
- (R)-S-Lactoylglutathione <=> Methylglyoxal. (R)-S-Lactoylglutathione <=> Glutathione + Methylglyoxal (R02530, EC 4.4.1.5). Catalysed by lactoylglutathione lyase: A0257_02075.
- beta-D-Fructose 6-phosphate <=> alpha-D-Glucose 6-phosphate. alpha-D-Glucose 6-phosphate <=> beta-D-Fructose 6-phosphate (R02740, EC 5.3.1.9). Catalysed by glucose-6-phosphate isomerase: A0257_20070.
- 2-Deoxy-D-ribose 5-phosphate <=> D-Glyceraldehyde 3-phosphate. 2-Deoxy-D-ribose 5-phosphate <=> D-Glyceraldehyde 3-phosphate + Acetaldehyde (R01066, EC 4.1.2.4). Catalysed by deoxyribose-phosphate aldolase: A0257_09980.
- 3-Oxoacyl-[acyl-carrier protein] <=> (3R)-3-Hydroxyacyl-[acyl-carrier protein]. (3R)-3-Hydroxyacyl-[acyl-carrier protein] + NADP+ <=> 3-Oxoacyl-[acyl-carrier protein] + NADPH + H+ (R02767, EC 1.1.1.100). Catalysed by 3-oxoacyl-[acyl-carrier protein] reductase: A0257_00600, A0257_09180.
- (3R)-3-Hydroxyacyl-[acyl-carrier protein] <=> trans-2,3-Dehydroacyl-[acyl-carrier protein]. (3R)-3-Hydroxyacyl-[acyl-carrier protein] <=> trans-2,3-Dehydroacyl-[acyl-carrier protein] + H2O (R10208, EC 4.2.1.59). Catalysed by UDP-3-O-[3-hydroxymyristoyl] N-acetylglucosamine deacetylase / 3-hydroxyacyl-[acyl-carrier-protein] dehydratase: A0257_01655.
- UDP-N-acetylmuramoyl-L-alanine <=> UDP-N-acetylmuramoyl-L-alanyl-D-glutamate. ATP + UDP-N-acetylmuramoyl-L-alanine + D-Glutamate <=> ADP + Orthophosphate + UDP-N-acetylmuramoyl-L-alanyl-D-glutamate (R02783, EC 6.3.2.9). Catalysed by UDP-N-acetylmuramoylalanine--D-glutamate ligase: A0257_09270.
- UDP-N-acetylmuramoyl-L-alanyl-gamma-D-glutamyl-L-lysine <=> UDPMurNAc(oyl-L-Ala-D-gamma-Glu-L-Lys-D-Ala-D-Ala). ATP + UDP-N-acetylmuramoyl-L-alanyl-gamma-D-glutamyl-L-lysine + D-Alanyl-D-alanine <=> ADP + Orthophosphate + UDPMurNAc(oyl-L-Ala-D-gamma-Glu-L-Lys-D-Ala-D-Ala) (R04573, EC 6.3.2.10). Catalysed by Alr-MurF fusion protein: A0257_16990; UDP-N-acetylmuramoyl-tripeptide--D-alanyl-D-alanine ligase: A0257_12950.
- UDPMurNAc(oyl-L-Ala-D-gamma-Glu-L-Lys-D-Ala-D-Ala) <=> MurAc(oyl-L-Ala-D-gamma-Glu-L-Lys-D-Ala-D-Ala)-diphospho-undecaprenol. UDPMurNAc(oyl-L-Ala-D-gamma-Glu-L-Lys-D-Ala-D-Ala) + di-trans,poly-cis-Undecaprenyl phosphate <=> UMP + MurAc(oyl-L-Ala-D-gamma-Glu-L-Lys-D-Ala-D-Ala)-diphospho-undecaprenol (R05629, EC 2.7.8.13). Catalysed by phospho-N-acetylmuramoyl-pentapeptide-transferase: A0257_09275.
- MurAc(oyl-L-Ala-D-gamma-Glu-L-Lys-D-Ala-D-Ala)-diphospho-undecaprenol <=> Undecaprenyl-diphospho-N-acetylmuramoyl-(N-acetylglucosamine)-L-alanyl-gamma-D-glutamyl-L-lysyl-D-alanyl-D-alanine. MurAc(oyl-L-Ala-D-gamma-Glu-L-Lys-D-Ala-D-Ala)-diphospho-undecaprenol + UDP-N-acetyl-alpha-D-glucosamine <=> Undecaprenyl-diphospho-N-acetylmuramoyl-(N-acetylglucosamine)-L-alanyl-gamma-D-glutamyl-L-lysyl-D-alanyl-D-alanine + UDP (R05662, EC 2.4.1.227). Catalysed by UDP-N-acetylglucosamine--N-acetylmuramyl-(pentapeptide) pyrophosphoryl-undecaprenol N-acetylglucosamine transferase: A0257_09260.
- XTP <=> Xanthosine 5'-phosphate. XTP + H2O <=> Xanthosine 5'-phosphate + Diphosphate (R02720, EC 3.6.1.66). Catalysed by XTP/dITP diphosphohydrolase: A0257_16790.
- 5-Hydroxyindoleacetaldehyde <=> Serotonin. Serotonin + H2O + Oxygen <=> 5-Hydroxyindoleacetaldehyde + Ammonia + Hydrogen peroxide (R02908, EC 1.4.3.4). Catalysed by monoamine oxidase: A0257_20875.
- Pantetheine <=> Pantetheine 4'-phosphate. ATP + Pantetheine <=> ADP + Pantetheine 4'-phosphate (R02971, EC 2.7.1.33). Catalysed by type III pantothenate kinase: A0257_14220.
- Leukotriene B4 <=> Leukotriene A4. Leukotriene A4 + H2O <=> Leukotriene B4 (R03057, EC 3.3.2.6). Catalysed by leukotriene-A4 hydrolase: A0257_05125.
- UDP-N-acetylmuramoyl-L-alanine <=> UDP-N-acetylmuramate. ATP + UDP-N-acetylmuramate + L-Alanine <=> ADP + Orthophosphate + UDP-N-acetylmuramoyl-L-alanine (R03193, EC 6.3.2.8). Catalysed by UDP-N-acetylmuramate--alanine ligase: A0257_09255.
- 4-Trimethylammoniobutanal <=> 4-Trimethylammoniobutanoate. 4-Trimethylammoniobutanal + NAD+ + H2O <=> 4-Trimethylammoniobutanoate + NADH + H+ (R03283, EC 1.2.1.3). Catalysed by aldehyde dehydrogenase (NAD+): A0257_13680.
- 2-Carboxy-2,5-dihydro-5-oxofuran-2-acetate <=> 2-Oxo-2,3-dihydrofuran-5-acetate. 2-Carboxy-2,5-dihydro-5-oxofuran-2-acetate <=> 2-Oxo-2,3-dihydrofuran-5-acetate + CO2 (R03470, EC 4.1.1.44). Catalysed by 4-carboxymuconolactone decarboxylase: A0257_10525, A0257_22605.
- Carbamate <=> Carbamoyl phosphate. ATP + Carbamate <=> ADP + Carbamoyl phosphate (R01395, EC 6.3.5.5). Catalysed by carbamoyl-phosphate synthase large subunit: A0257_07420; carbamoyl-phosphate synthase small subunit: A0257_07415.
- Hydrogen selenide <=> Selenophosphoric acid. ATP + Hydrogen selenide + H2O <=> AMP + Selenophosphoric acid + Orthophosphate (R03595, EC 2.7.9.3). Catalysed by selenide, water dikinase: A0257_07720.
- Aminoacetone <=> Methylglyoxal. Aminoacetone + H2O + Oxygen <=> Methylglyoxal + Ammonia + Hydrogen peroxide (R02529, EC 1.4.3.4). Catalysed by monoamine oxidase: A0257_20875.
- Phylloquinone <=> Phylloquinol. Phylloquinone + NADH + H+ <=> Phylloquinol + NAD+ (R03816, EC 1.6.5.2). Catalysed by NAD(P)H dehydrogenase (quinone): A0257_11320, A0257_15085, A0257_22600.
- Glutaminyl-tRNA <=> L-Glutamyl-tRNA(Gln). Glutaminyl-tRNA + L-Glutamate + Orthophosphate + ADP <=> L-Glutamyl-tRNA(Gln) + L-Glutamine + ATP + H2O (R03905, EC 6.3.5.7). Catalysed by aspartyl-tRNA(Asn)/glutamyl-tRNA(Gln) amidotransferase subunit A: gatA (A0257_18300); aspartyl-tRNA(Asn)/glutamyl-tRNA(Gln) amidotransferase subunit B: gatB (A0257_03155); aspartyl-tRNA(Asn)/glutamyl-tRNA(Gln) amidotransferase subunit C: A0257_09905.
- Globoside <=> alpha-D-Galactosyl-(1->4)-beta-D-galactosyl-(1->4)-beta-D-glucosyl-(1<->1)-ceramide. alpha-D-Galactosyl-(1->4)-beta-D-galactosyl-(1->4)-beta-D-glucosyl-(1<->1)-ceramide + N-Acetyl-D-galactosamine <=> Globoside + H2O (R04184, EC 3.2.1.52). Catalysed by hexosaminidase: A0257_17690.
- N-Acetyl-D-galactosaminyl-(N-acetylneuraminyl)-D-galactosyl-D-glucosylceramide <=> GM3. N-Acetyl-D-galactosaminyl-(N-acetylneuraminyl)-D-galactosyl-D-glucosylceramide + H2O <=> GM3 + N-Acetyl-D-galactosamine (R04586, EC 3.2.1.52). Catalysed by hexosaminidase: A0257_17690.
- 5-Hydroxyindoleacetaldehyde <=> 5-Hydroxyindoleacetate. 5-Hydroxyindoleacetaldehyde + NAD+ + H2O <=> 5-Hydroxyindoleacetate + H+ + NADH (R04903, EC 1.2.1.3). Catalysed by aldehyde dehydrogenase (NAD+): A0257_13680.
- 5-Hydroxykynurenamine <=> 4,6-Dihydroxyquinoline. 5-Hydroxykynurenamine + H2O + Oxygen <=> 4,6-Dihydroxyquinoline + Ammonia + Hydrogen peroxide + H2O (R04908, EC 1.4.3.4). Catalysed by monoamine oxidase: A0257_20875.
- Se-Methyl-L-selenocysteine <=> Methaneselenol. Se-Methyl-L-selenocysteine + H2O <=> Pyruvate + Ammonia + Methaneselenol (R09366, EC 4.4.1.1). Catalysed by cystathionine gamma-lyase: A0257_17345.
- Selenohomocysteine <=> L-Selenomethionine. Selenohomocysteine + 5-Methyltetrahydropteroyltri-L-glutamate <=> L-Selenomethionine + Tetrahydropteroyltri-L-glutamate (R09365, EC 2.1.1.13). Catalysed by 5-methyltetrahydrofolate--homocysteine methyltransferase: A0257_11390.
- L-Selenomethionine <=> Methaneselenol. L-Selenomethionine + H2O <=> Methaneselenol + Ammonia + 2-Oxobutanoate (R04770, EC 4.4.1.1). Catalysed by cystathionine gamma-lyase: A0257_17345.
- L-Selenomethionine <=> Selenomethionyl-tRNA(Met). ATP + L-Selenomethionine + tRNA(Met) <=> AMP + Diphosphate + Selenomethionyl-tRNA(Met) (R04773, EC 6.1.1.10). Catalysed by methionyl-tRNA synthetase: A0257_17985.
- D-Urobilinogen <=> Bilirubin beta-diglucuronide. Bilirubin beta-diglucuronide + 2 H2O + 3 Reduced acceptor <=> D-Urobilinogen + 2 D-Glucuronate + 3 Acceptor (R04979, EC 3.2.1.31). Catalysed by beta-glucuronidase: A0257_09420.
- GA2 <=> Lactosylceramide. GA2 + H2O <=> Lactosylceramide + N-Acetyl-D-galactosamine (R03492, EC 3.2.1.52). Catalysed by hexosaminidase: A0257_17690.
- trans-3-Chloroacrylic acid <=> trans-3-Chloroallyl aldehyde. trans-3-Chloroallyl aldehyde + H2O <=> trans-3-Chloroacrylic acid + 2 H+ (R05237, EC 1.2.1.3). Catalysed by aldehyde dehydrogenase (NAD+): A0257_13680.
- cis-3-Chloroacrylic acid <=> cis-3-Chloroallyl aldehyde. cis-3-Chloroallyl aldehyde + H2O <=> cis-3-Chloroacrylic acid + 2 H+ (R05238, EC 1.2.1.3). Catalysed by aldehyde dehydrogenase (NAD+): A0257_13680.
- Chloroacetic acid <=> Chloroacetaldehyde. Chloroacetaldehyde + NAD+ + H2O <=> Chloroacetic acid + NADH + H+ (R05286, EC 1.2.1.3). Catalysed by aldehyde dehydrogenase (NAD+): A0257_13680.
- Chloroacetic acid <=> Glycolate. Chloroacetic acid + H2O <=> Glycolate + Hydrochloric acid (R05287, EC 3.8.1.2). Catalysed by 2-haloacid dehalogenase: A0257_09550.
- cis-2-Chloro-4-carboxymethylenebut-2-en-1,4-olide <=> 2-Chloromaleylacetate. cis-2-Chloro-4-carboxymethylenebut-2-en-1,4-olide + H2O <=> 2-Chloromaleylacetate (R05511, EC 3.1.1.45). Catalysed by carboxymethylenebutenolidase: A0257_00330, A0257_02225, A0257_07195, A0257_15145.
- 4-Chlorocatechol <=> 5-Chloro-2-hydroxymuconic semialdehyde. 4-Chlorocatechol + Oxygen <=> 5-Chloro-2-hydroxymuconic semialdehyde (R05406, EC 1.13.11.2). Catalysed by catechol 2,3-dioxygenase: A0257_19705, A0257_22575.
- L-Allothreonine <=> Glycine. L-Allothreonine <=> Glycine + Acetaldehyde (R06171, EC 4.1.2.48). Catalysed by threonine aldolase: A0257_02260.
- (6Z,9Z,12Z)-Octadecatrienoic acid <=> Linoleate. Linoleate + 2 Reduced ferredoxin + Oxygen + 2 H+ <=> (6Z,9Z,12Z)-Octadecatrienoic acid + 2 Oxidized ferredoxin + 2 H2O (R07063, EC 1.14.19.46). Catalysed by sn-1 linoleoyl-lipid 6-desaturase: A0257_10485.
- 4-Fluoromuconolactone <=> 2-Maleylacetate. 4-Fluoromuconolactone + H2O <=> 2-Maleylacetate + Hydrofluoric acid (R08121, EC 3.1.1.45). Catalysed by carboxymethylenebutenolidase: A0257_00330, A0257_02225, A0257_07195, A0257_15145.
- Linamarin <=> Acetone cyanohydrin. Linamarin + H2O <=> Acetone cyanohydrin + beta-D-Glucose (R10040, EC 3.2.1.21). Catalysed by beta-glucosidase: A0257_07995, A0257_21535, A0257_21540; beta-glucosidase: A0257_05080.
- (S)-2-Aminobutanoate <=> 2-Oxobutanoate. (S)-2-Aminobutanoate + 2-Oxoglutarate <=> 2-Oxobutanoate + L-Glutamate (R10991, EC 2.6.1.42). Catalysed by branched-chain amino acid aminotransferase: A0257_09885.
- Isomaltose <=> D-Glucose. Isomaltose + H2O <=> alpha-D-Glucose + D-Glucose (R01718, EC 3.2.1.10). Catalysed by oligo-1,6-glucosidase: A0257_12650.
- H. pylori KDO2-lipid IVA <=> Stearoyl-KDO2-lipid IVA. Octadecanoyl-[acyl-carrier protein] + H. pylori KDO2-lipid IVA <=> Stearoyl-KDO2-lipid IVA + Acyl-carrier protein (R12193, EC 2.3.1.-). Catalysed by Kdo2-lipid IVA lauroyltransferase/acyltransferase: A0257_07610.
- Acyl-[acyl-carrier protein] <=> Acyl phosphate. Acyl-[acyl-carrier protein] + Orthophosphate <=> Acyl phosphate + Acyl-carrier protein (R12240, EC 2.3.1.274). Catalysed by phosphate acyltransferase: A0257_05510.
- Daidzin <=> Daidzein. Daidzin + H2O <=> Daidzein + beta-D-Glucose (R13051, EC 3.2.1.21). Catalysed by beta-glucosidase: A0257_07995, A0257_21535, A0257_21540; beta-glucosidase: A0257_05080.
- Acyl-[acyl-carrier protein] + Malonyl-[acyl-carrier protein] <=> 3-Oxoacyl-[acyl-carrier protein] + CO2 + Acyl-carrier protein (R02768, EC 2.3.1.179). Catalysed by 3-oxoacyl-[acyl-carrier-protein] synthase II: A0257_08940.

## Other genes on the map
- A0257_04610: cytochrome B6 [K00412]
- A0257_03920: fatty acid desaturase [K00507; EC 1.14.19.1]
- A0257_23030: hypothetical protein [K01535; EC 7.1.2.1]
- A0257_21770: F0F1 ATP synthase subunit A [K02108]
- A0257_23255: F0F1 ATP synthase subunit A [K02108]
- A0257_11960: F0F1 ATP synthase subunit B [K02109]
- A0257_11965: F0F1 ATP synthase subunit C [K02110]
- A0257_21775: F0F1 ATP synthase subunit C [K02110]
- A0257_23250: F0F1 ATP synthase subunit C [K02110]
- A0257_11950: F0F1 ATP synthase subunit alpha [K02111; EC 7.1.2.2, 7.2.2.1]
- A0257_23240: F0F1 ATP synthase subunit alpha [K02111; EC 7.1.2.2, 7.2.2.1]
- A0257_18065: F0F1 ATP synthase subunit beta [K02112; EC 7.1.2.2, 7.2.2.1]
- A0257_21900: F0F1 ATP synthase subunit beta [K02112; EC 7.1.2.2, 7.2.2.1]
- A0257_23275: F0F1 ATP synthase subunit beta [K02112; EC 7.1.2.2, 7.2.2.1]
- A0257_11955: F0F1 ATP synthase subunit delta [K02113]
- A0257_18070: hypothetical protein [K02114]
- A0257_21755: F0F1 ATP synthase subunit epsilon [K02114]
- A0257_23270: F0F1 ATP synthase subunit epsilon [K02114]
- A0257_11945: F0F1 ATP synthase subunit gamma [K02115]
- A0257_21790: F0F1 ATP synthase subunit gamma [K02115]
- A0257_23235: F0F1 ATP synthase subunit gamma [K02115]
- A0257_04585: cytochrome ubiquinol oxidase subunit I [K02274; EC 7.1.1.9]
- A0257_17540: cytochrome c oxidase subunit I [K02274; EC 7.1.1.9]
- A0257_04580: hypothetical protein [K02275; EC 7.1.1.9]
- A0257_04590: hypothetical protein [K02276; EC 7.1.1.9]
- A0257_17555: cytochrome oxidase subunit III [K02276; EC 7.1.1.9]
- A0257_17560: cytochrome oxidase subunit III [K02276; EC 7.1.1.9]
- A0257_17565: hypothetical protein [K02277; EC 7.1.1.9]
- A0257_07250: glucosamine-6-phosphate deaminase [K02564; EC 3.5.99.6]
- A0257_03845: heptosyltransferase [K02843; EC 2.4.99.24]
- A0257_01470: hypothetical protein [K02847; EC 2.4.99.26]
- A0257_04920: monofunctional biosynthetic peptidoglycan transglycosylase [K03814; EC 2.4.99.28]
- A0257_05425: NADH dehydrogenase [K03885; EC 1.6.5.9]
- A0257_07780: NADH dehydrogenase [K03885; EC 1.6.5.9]
- A0257_12475: NADH dehydrogenase [K03885; EC 1.6.5.9]
- A0257_04605: (2Fe-2S)-binding protein [K03886; EC 7.1.1.8]
- A0257_12010: transglycosylase [K05366; EC 2.4.99.28, 3.4.16.4]
- A0257_19955: transglycosylase [K05366; EC 2.4.99.28, 3.4.16.4]
- A0257_19285: penicillin-binding protein 1C [K05367; EC 2.4.99.28]
- A0257_10010: hypothetical protein [K05515; EC 3.4.16.4]
- A0257_18745: peptidoglycan glycosyltransferase [K05515; EC 3.4.16.4]
- A0257_10220: hypothetical protein [K07259; EC 3.4.16.4, 3.4.21.-]
- A0257_21590: hypothetical protein [K08738]
- A0257_14505: hypothetical protein [K08906]
- A0257_15235: phytoene dehydrogenase [K10210; EC 1.14.99.44]
- A0257_10425: hypothetical protein [K16937; EC 1.8.5.2]
- A0257_11995: hypothetical protein [K21469; EC 3.4.16.4]

## Modules complete in this genome
- Lysine biosynthesis, DAP aminotransferase pathway, aspartate => lysine (M00527)
- Valine/isoleucine biosynthesis, pyruvate => valine / 2-oxobutanoate => isoleucine (M00019)
- Cysteine biosynthesis, serine => cysteine (M00021)
- Tryptophan biosynthesis, chorismate => tryptophan (M00023)
- Histidine biosynthesis, PRPP => histidine (M00026)
- Methionine degradation (M00035)
- Adenine ribonucleotide biosynthesis, IMP => ADP,ATP (M00049)
- Guanine ribonucleotide biosynthesis, IMP => GDP,GTP (M00050)
- Deoxyribonucleotide biosynthesis, ADP/GDP/CDP/UDP => dATP/dGTP/dCTP/dUTP (M00053)
- beta-Oxidation, acyl-CoA synthesis (M00086)
- GABA biosynthesis, eukaryotes, putrescine => GABA (M00135)
- CMP-KDO biosynthesis, ribulose-5P => CMP-KDO (M00063)
- ADP-LDmanHep biosynthesis, sedoheptulose-7P => ADP-LDmanHep (M00064)
- Cysteine biosynthesis, homocysteine + serine => cysteine (M00338)
- NADH:quinone oxidoreductase, prokaryotes (M00144)
- Citrate cycle, first carbon oxidation, oxaloacetate => 2-oxoglutarate (M00010)
- Glycolysis, core module involving three-carbon compounds (M00002)
- Gluconeogenesis, oxaloacetate => fructose-6P (M00003)
- PRPP biosynthesis, ribose-5P => PRPP (M00005)
- Pentose phosphate pathway, non-oxidative phase, fructose-6P => ribose-5P (M00007)
- Proline biosynthesis, glutamate => proline (M00015)
- Threonine biosynthesis, aspartate => homoserine => threonine (M00018)
- Coenzyme A biosynthesis, pantothenate => CoA (M00120)
- Heme biosynthesis, plants and bacteria, glutamate => heme (M00121)
- Lycopene biosynthesis, geranylgeranyl-PP => lycopene (M00097)
- Cytochrome c oxidase, prokaryotes (M00155)
- Glycine cleavage system (M00621)
- Galactose degradation, Leloir pathway, galactose => alpha-D-glucose-1P (M00632)
- UDP-Gal biosynthesis, Gal => UDP-Gal (M00554)
- Isoleucine biosynthesis, threonine => 2-oxobutanoate => isoleucine (M00570)
- Galacturonate degradation, bacteria, galacturonate => pyruvate + glyceraldehyde-3P (M00631)
- F-type ATPase, prokaryotes and chloroplasts (M00157)
- Leucine biosynthesis, 2-oxoisovalerate => 2-oxoisocaproate (M00432)
- Fatty acid biosynthesis, initiation (M00082)
- Fatty acid biosynthesis, elongation (M00083)
- Pyruvate oxidation, pyruvate => acetyl-CoA (M00307)
- Phosphatidylethanolamine (PE) biosynthesis, PA => PS => PE (M00093)
- Glycogen degradation, glycogen => glucose-6P (M00855)
- dTDP-L-Rha biosynthesis, Glc-1P => dTDP-L-Rha (M00793)
- Lipoic acid biosynthesis, plants and bacteria, octanoyl-ACP => dihydrolipoyl-E2/H (M00881)
- Proline degradation, proline => glutamate (M00970)
- Proline metabolism (M00972)
- Guanine ribonucleotide degradation, GMP => Urate (M00959)
- NAD biosynthesis, tryptophan => quinolinate => NAD (M00912)
- GDP-L-Fuc biosynthesis, GDP-Man => GDP-L-Fuc (M01016)
- UDP-GalNAcA biosynthesis, UDP-GlcNAc => UDP-GalNAcA (M01036)
- Astaxanthin biosynthesis, beta-carotene => astaxanthin (M01044)
- UDP-Galf biosynthesis, UDP-Glc => UDP-Galf (M01004)
- Zeaxanthin biosynthesis, lycopene => beta-carotene => zeaxanthin (M01045)
- GDP-Man biosynthesis, Fru-6P => GDP-Man (M01000)

## Related pathways
- Glycolysis / Gluconeogenesis; Citrate cycle (TCA cycle); Pentose phosphate pathway; Pentose and glucuronate interconversions; Fructose and mannose metabolism; Galactose metabolism; Ascorbate and aldarate metabolism; Fatty acid biosynthesis; Fatty acid degradation; Secondary bile acid biosynthesis; Ubiquinone and other terpenoid-quinone biosynthesis; Oxidative phosphorylation; Arginine biosynthesis; Purine metabolism; Pyrimidine metabolism; Alanine, aspartate and glutamate metabolism; Glycine, serine and threonine metabolism; Monobactam biosynthesis; Cysteine and methionine metabolism; Valine, leucine and isoleucine degradation; Valine, leucine and isoleucine biosynthesis; Lysine biosynthesis; Lysine degradation; Arginine and proline metabolism; Carbapenem biosynthesis; Histidine metabolism; Tyrosine metabolism; Phenylalanine metabolism; Chlorocyclohexane and chlorobenzene degradation; Benzoate degradation; Fluorobenzoate degradation; Tryptophan metabolism; Phenylalanine, tyrosine and tryptophan biosynthesis; Novobiocin biosynthesis; beta-Alanine metabolism; Taurine and hypotaurine metabolism; Selenocompound metabolism; Cyanoamino acid metabolism; D-Amino acid metabolism; Glutathione metabolism; Starch and sucrose metabolism; Other glycan degradation; Amino sugar and nucleotide sugar metabolism; Streptomycin biosynthesis; Polyketide sugar unit biosynthesis; Acarbose and validamycin biosynthesis; Lipopolysaccharide biosynthesis; O-Antigen nucleotide sugar biosynthesis; O-Antigen repeat unit biosynthesis; Exopolysaccharide biosynthesis; Peptidoglycan biosynthesis; Teichoic acid biosynthesis; Glycerolipid metabolism; Inositol phosphate metabolism; Glycerophospholipid metabolism; alpha-Linolenic acid metabolism; Sphingolipid metabolism; Pyruvate metabolism; Xylene degradation; Toluene degradation; Chloroalkane and chloroalkene degradation; Glyoxylate and dicarboxylate metabolism; Nitrotoluene degradation; Propanoate metabolism; Styrene degradation; Butanoate metabolism; C5-Branched dibasic acid metabolism; One carbon pool by folate; Methane metabolism; Carbon fixation by Calvin cycle; Other carbon fixation pathways; Thiamine metabolism; Riboflavin metabolism; Vitamin B6 metabolism; Nicotinate and nicotinamide metabolism; Pantothenate and CoA biosynthesis; Biotin metabolism; Lipoic acid metabolism; Folate biosynthesis; Porphyrin metabolism; Terpenoid backbone biosynthesis; Carotenoid biosynthesis; Pinene, camphor and geraniol degradation; Nitrogen metabolism; Sulfur metabolism; Degradation of flavonoids; Biosynthesis of various plant secondary metabolites; Biosynthesis of unsaturated fatty acids
